Unassigned in Bacillus sp B jedd
Subsystem of AGORA2 Bacillus sp B jedd, a genome-scale metabolic model of Bacillus sp B jedd, version 2.01. It holds 4 reactions and 6 genes.

- Propinol adenylate + Coenzyme A <=> AMP + proton + Propanoyl-CoA in the cytosol. Propinol Adenylate:Coa Ligase (AMP-Forming) Ec:6.2.1.17 Ec:6.2.1.1, encoded by BN1002_RS14870.
- ATP + D-glycerate => 3-Phospho-D-glycerate + ADP + proton in the cytosol. ATP:(R)-Glycerate 3-Phosphotransferase Ec:2.7.1.31, encoded by BN1002_RS02620 or BN1002_RS03850 or BN1002_RS17160 or BN1002_RS01530.
- Isocitrate + Nicotinamide adenine dinucleotide phosphate <=> oxalatosuccinate(3-) + proton + Nicotinamide adenine dinucleotide phosphate - reduced in the cytosol. Isocitrate:NADP+ Oxidoreductase (Decarboxylating) Ec:1.1.1.42, encoded by BN1002_RS14630.
- oxalatosuccinate(3-) + proton => 2-Oxoglutarate + Carbon dioxide in the cytosol. Oxalosuccinate:NADP+ Oxidoreductase (Decarboxylating) Ec:1.1.1.42, encoded by BN1002_RS14630.